Thiamine metabolism in Bifidobacterium longum (strain NCC 2705)
Subsystem of Path2Models BMID000000140459, a genome-scale metabolic model of Bifidobacterium longum (strain NCC 2705). It holds 10 reactions and 10 genes.
The model assigns no subsystems; reactions are grouped by the KEGG pathway of their KEGG reaction, so a group may be only a fragment of its pathway. Arrows are two-way because the pipeline did not curate directions.

1. Thiamin hydrolase (MNXR59331_i), EC 3.5.99.2
   H2O + Thiamine <=> H(+) + 4-amino-5-hydroxymethyl-2-methylpyrimidine + 5-(2-hydroxyethyl)-4-methylthiazole  (intracellular)
   Genes: BL0804

2. R03472 (MNXR15334_i)
   4-amino-5-hydroxymethyl-2-methylpyrimidine <=> 5-amino-1-(5-phosphonato-D-ribosyl)imidazol-3-ium  (intracellular)
   Genes: BL0114

3. ATP:4-amino-5-hydroxymethyl-2-methylpyrimidine 5-phosphotransferase (MNXR2985_i), EC 2.7.1.49
   H(+) + ADP + 4-amino-2-methyl-5-phosphonatomethylpyrimidine(2-) <=> ATP + 4-amino-5-hydroxymethyl-2-methylpyrimidine  (intracellular)
   Genes: BL0113

4. ATP:4-methyl-5-(2-hydroxyethyl)-thiazole 2-phosphotransferase (MNXR2946_i), EC 2.7.1.50
   H(+) + ADP + 4-methyl-5-(2-phosphonatooxyethyl)thiazole(2-) <=> ATP + 5-(2-hydroxyethyl)-4-methylthiazole  (intracellular)
   Genes: BL0115 or MetaCyc_GI1E_114_MONOMER

5. L-cysteine:[ThiI] sulfurtransferase (MNXR48815_i), EC 2.8.1.7
   L-cysteine zwitterion + [Enzyme]-cysteine <=> L-alanine zwitterion + [Enzyme]-S-sulfanylcysteine  (intracellular)
   Genes: BL0869 or BL1377

6. ATP:4-amino-2-methyl-5-phosphomethylpyrimidine phosphotransferase (MNXR55840_i), EC 2.7.4.7
   2-Methyl-4-amino-5-hydroxymethylpyrimidine diphosphate + ADP <=> ATP + 4-amino-2-methyl-5-phosphonatomethylpyrimidine(2-)  (intracellular)
   Genes: BL0113 or MetaCyc_GI1E_112_MONOMER

7. 1-Deoxy-D-xylulose-5-phosphate pyruvate-lyase (carboxylating) (MNXR1819_i), EC 2.2.1.7
   H(+) + pyruvate + D-glyceraldehyde 3-phosphate <=> CO(2) + 1-deoxy-D-xylulose 5-phosphate(2-)  (intracellular)
   Genes: BL1132 or MetaCyc_GI1E_800_MONOMER

8. 2-methyl-4-amino-5-hydroxymethylpyrimidine-diphosphate:4-methyl-5-(2-phosphoethyl)-thiazole 2-methyl-4-aminopyridine-5-methenyltransferase (MNXR55960_i), EC 2.5.1.3
   H(+) + 2-Methyl-4-amino-5-hydroxymethylpyrimidine diphosphate + 4-methyl-5-(2-phosphonatooxyethyl)thiazole(2-) <=> diphosphate(3-) + thiamine(1+) monophosphate(2-)  (intracellular)

9. ATP:thiamin-phosphate phosphotransferase (MNXR55959_i), EC 2.7.4.16
   ATP + thiamine(1+) monophosphate(2-) <=> ADP + Thiamine diphosphate  (intracellular)

10. 2-(2-carboxy-4-methylthiazol-5-yl)ethyl phosphate isomerase (MNXR19154_i), EC 5.3.99.10
   2-(2-carboxy-4-methylthiazol-5-yl)ethyl phosphate <=> (R,Z)- 2-(2-carboxy-4-methylthiazol-5(2H)-ylidene)ethyl phosphate  (intracellular)